Nitrogen metabolism in an organism or community that the file does not name
Subsystem of NP_bin_27_pep (JianfengLiu1/Biohydrogen_GEMs_iMeta), a genome-scale metabolic model of an organism or community that the file does not name. It holds 5 reactions and 3 genes.
The model file names no subsystems; reactions are grouped by the subsystem or pathway that their identifiers have in BiGG, VMH, KEGG or MetaCyc, so a group may be only a fragment of its pathway.

reaction | equation | compartment | EC | gene rule | PMID
Agmatine deaminase | Agmatine + H2O => N-Carbamoylputrescine + Ammonium | cytosol | 3.5.3.12 | NP_bin_27_GM001792 | -
N-carbamoylputrescine amidohydrolase | N-Carbamoylputrescine + 2 H2O + H+ => Bicarbonate + Ammonium + Putrescine | cytosol | - | NP_bin_27_GM001227 | -
Nitrite Reductase (NADPH) | 5 H+ + 3 Nicotinamide adenine dinucleotide phosphate - reduced + Nitrite => 2 H2O + 3 Nicotinamide adenine dinucleotide phosphate + Ammonium | cytosol | 1.7.1.4 | NP_bin_27_GM000161 | -
Tyramine:oxygen oxidoreductase(deaminating)(flavin-containing) (periplasm) | H2O + O2 + Tyramine => 4-Hydroxyphenylacetaldehyde + Hydrogen peroxide + Ammonium | periplasm | 1.4.3.21, 1.4.3.22, 1.4.3.4, 1.4.9.2, 1.4.99.4 | - | -
Nitrite Reductase (Menaquinole-8, periplasm) | 2 H+ [periplasm] + 3 Menaquinol 8 [cytosol] + Nitrite [periplasm] => 2 H2O [periplasm] + 3 Menaquinone 8 [cytosol] + Ammonium [periplasm] | several | - | - | -

Genes: NP_bin_27_GM001792, NP_bin_27_GM001227, NP_bin_27_GM000161